dhurrin biosynthesis in Arabidopsis thaliana
Subsystem of ARA (lmarmiesse/TIMViz), a genome-scale metabolic model of Arabidopsis thaliana. It holds 6 reactions and 14 genes.

1. tyrosine N-monooxygenase
   L-tyrosine + NADPH + oxygen → H2O + N-hydroxy-L-tyrosine + NADP+  (cytosol)
   Genes: CYP79B2 [AT4G39950]

2. tyrosine N-monooxygenase
   H+ + oxygen + NADPH + N-hydroxy-L-tyrosine → H2O + N,N-dihydroxy-L-tyrosine + NADP+  (cytosol)
   Genes: CYP79B2 [AT4G39950]

3. N,N-dihydroxy-L-tyrosine carboxy-lyase
   H+ + N,N-dihydroxy-L-tyrosine → H2O + (Z)-[(4-hydroxyphenyl)acetaldehyde oxime] + CO2  (cytosol)
   Genes: CYP79B2 [AT4G39950]

4. RXN-12240
   (Z)-[(4-hydroxyphenyl)acetaldehyde oxime] → H2O + 4-hydroxyphenylacetonitrile  (cytosol)
   Genes: CYP71B13 [AT5G25140] or CYP71B26 [AT3G26290] or CYP71B11 [AT5G25120] or CYP71B10 [AT5G57260] or CYP71B6 [AT2G24180] or CYP71B32 [AT3G53305] or CYP71B9 [AT2G02580] or CYP71B14 [AT5G25180] or CYP71B36 [AT3G26320] or CYP71B34 [AT3G26300] or CYP71B37 [AT3G26330] or CYP71B35 [AT3G26310] or CYP71B12 [AT5G25130]

5. hydroxyphenylacetonitrile 2-monooxygenase, EC 1.14.13.68
   H+ + oxygen + NADPH + 4-hydroxyphenylacetonitrile → H2O + (S)-4-hydroxymandelonitrile + NADP+  (cytosol)
   Genes: (CYP71B35 [AT3G26310.1]) or (CYP71B32 [AT3G53305.1]) or (CYP71B14 [AT5G25180.1]) or (CYP71B34 [AT3G26300.1]) or (CYP71B36 [AT3G26320.1]) or (CYP71B37 [AT3G26330.1]) or (CYP71B26 [AT3G26290.1]) or (CYP71B10 [AT5G57260.1]) or (CYP71B11 [AT5G25120.1]) or (CYP71B9 [AT2G02580.1]) or (CYP71B13 [AT5G25140.1]) or (CYP71B6 [AT2G24180.1]) or (CYP71B12 [AT5G25130.1])

6. RXN-743, EC 2.4.1.85
   (S)-4-hydroxymandelonitrile + UDP-D-glucose → H+ + UDP + dhurrin  (cytosol)